Folate Metabolism in Lactobacillus gastricus DSM 16045
Subsystem of EMBL GEMs Lactobacillus gastricus DSM 16045, a genome-scale metabolic model of Lactobacillus gastricus DSM 16045. It holds 5 reactions and 3 genes.
The model file names no subsystems; reactions are grouped by the subsystem or pathway that their identifiers have in BiGG, VMH, KEGG or MetaCyc, so a group may be only a fragment of its pathway.

1. Dihydrofolate reductase
   7,8-Dihydrofolate + NADP+ ⇌ NADPH + Folate  (cytosol)
   Genes: WP_056937127.1

2. Formate-tetrahydrofolate ligase, EC 6.3.4.3
   ATP + Formate + 5,6,7,8-Tetrahydrofolate → 10-Formyltetrahydrofolate + ADP + Phosphate  (cytosol)
   Genes: WP_007122169.1 or WP_056937399.1

3. Methenyltetrahydrofolate cyclohydrolase, EC 3.5.4.9
   H2O + 5,10-Methenyltetrahydrofolate ⇌ 10-Formyltetrahydrofolate + H+  (cytosol)
   Genes: WP_007122169.1 or WP_056937399.1

4. Glycolaldehyde dehydrogenase, EC 1.2.1.21
   Glycolaldehyde + H2O + NAD+ → Glycolate + 2 H+ + NADH  (cytosol)

5. Methylenetetrahydrofolate dehydrogenase (NADP), EC 1.5.1.5
   5,10-Methylenetetrahydrofolate + NADP+ ⇌ 5,10-Methenyltetrahydrofolate + NADPH  (cytosol)
   Genes: WP_007122169.1